Riboflavin metabolism in Sandaracinus amylolyticus
Subsystem of KBase model GCF_000737325.1, a genome-scale metabolic model of Sandaracinus amylolyticus. It holds 9 reactions and 7 genes.
The model file names no subsystems; reactions are grouped by the subsystem or pathway that their identifiers have in BiGG, VMH, KEGG or MetaCyc, so a group may be only a fragment of its pathway.

- D-Ribulose5-phosphate -> Formate + H+ + 3-4-dihydroxy-2-butanone4-phosphate in the cytosol. D-ribulose 5-phosphate formate-lyase (L-3,4-dihydroxybutan-2-one 4-phosphate-forming) (EC 4.1.99.12), encoded by DB32_RS38395 and DB32_RS19975. KEGG R07281.
- 4--1-D-Ribitylamino-5-aminouracil + 3-4-dihydroxy-2-butanone4-phosphate <-> 2 H2O + Phosphate + H+ + 6-7-Dimethyl-8--1-D-ribityllumazine in the cytosol. 5-amino-6-(D-ribitylamino)uracil butanedionetransferase (EC 2.5.1.78), encoded by DB32_RS19970. KEGG R04457.
- H+ + 2 6-7-Dimethyl-8--1-D-ribityllumazine -> Riboflavin + 4--1-D-Ribitylamino-5-aminouracil in the cytosol. 6,7-Dimethyl-8-(1-D-ribityl)lumazine:6,7-dimethyl-8-(1-D-ribityl)lumazine 2,3-butanediyltransferase (EC 2.5.1.9), encoded by DB32_RS19980. KEGG R00066.
- ATP + Riboflavin <-> ADP + FMN + H+ in the cytosol. ATP:riboflavin 5'-phosphotransferase (EC 2.7.1.26), encoded by DB32_RS02170. KEGG R00549.
- ATP + FMN -> PPi + FAD in the cytosol. ATP:FMN adenylyltransferase (EC 2.7.7.2), encoded by DB32_RS02170. KEGG R00161.
- 3 H2O + GTP -> PPi + Formate + 3 H+ + 2,5-Diamino-6-(5'-phosphoribosylamino)-4-pyrimidineone in the cytosol. GTP 7,8-8,9-dihydrolase (diphosphate-forming) (EC 3.5.4.25), encoded by DB32_RS38395 and DB32_RS19975. KEGG R00425.
- H2O + H+ + 2,5-Diamino-6-(5'-phosphoribosylamino)-4-pyrimidineone -> NH3 + 5-Amino-6--5-phosphoribosylaminouracil in the cytosol. 2,5-Diamino-6-hydroxy-4-(5-phosphoribosylamino)-pyrimidine 2-aminohydrolase (EC 3.5.4.26), encoded by DB32_RS19985 and DB32_RS30655. KEGG R03459.
- NADP + 5-Amino-6--5-phosphoribitylaminouracil <-> NADPH + H+ + 5-Amino-6--5-phosphoribosylaminouracil in the cytosol. 5-amino-6-(5-phosphoribitylamino)uracil:NADP+ 1'-oxidoreductase (EC 1.1.1.193), encoded by DB32_RS19985 and DB32_RS30655. KEGG R03458.
- H2O + 5-Amino-6--5-phosphoribitylaminouracil -> Phosphate + 4--1-D-Ribitylamino-5-aminouracil in the cytosol. pyrimidine phosphatase (EC 3.1.3.-, 3.1.3.104), no gene assigned. KEGG R07280.

Genes: DB32_RS38395, DB32_RS19975, DB32_RS02170, DB32_RS19970, DB32_RS19980, DB32_RS19985, DB32_RS30655